One subsystem of PlantCoreMetabolism v2.1.0 (corihart/Thesis_code), a genome-scale metabolic model of an organism or community that the file does not name: 5 reactions.

1. RXN-1826:starch phosphorylase, EC 2.4.1.1
   Pi + STARCH → GLC-1-P  (plastid)

2. PHOSPHOGLUCMUT-RXN:|Phosphoglucomutase|, EC 5.4.2.2
   GLC-1-P ⇌ GLC-6-P  (plastid)

3. PHOSPHOGLUCMUT-RXN:|Phosphoglucomutase|, EC 5.4.2.2
   GLC-1-P ⇌ GLC-6-P  (cytoplasm)

4. RXN-1827:NIL, EC 3.2.1.2
   2 STARCH + H2O → MALTOSE  (plastid)

5. RXN-2141:NIL, EC 3.2.1.20
   H2O + MALTOSE → 2 beta-D-Glucose  (plastid)

Subsystem: starchdegradation